Nitrogen metabolism - Bacillus sp. 275
KEGG pathway bazs00910
Organism: Bacillus sp. 275 (Prokaryotes > Bacteria > Bacilli > Bacillus)
Genes are placed on KEGG's reference pathway by orthology. The organism may not use every step.
Class: Metabolism > Energy metabolism

## Assimilatory nitrate reduction, nitrate => ammonia (module M00531, complete in this genome)
(1) Nitrate <=> Nitrite. Nitrite + Acceptor + H2O <=> Nitrate + Reduced acceptor (R00798, EC 1.7.99.-). Catalysed by nitrate reductase / nitrite oxidoreductase, alpha subunit: BZ167_11610; nitrate reductase / nitrite oxidoreductase, beta subunit: BZ167_11615; assimilatory nitrate reductase catalytic subunit: BZ167_07965; nitrate reductase gamma subunit: BZ167_11625.
(2) Nitrite => Ammonia. Ammonia + 3 NAD+ + 2 H2O <=> Nitrite + 3 NADH + 3 H+ (R00787, EC 1.7.1.4). Catalysed by nitrite reductase [NAD(P)H] small subunit: BZ167_07975; nitrite reductase [NAD(P)H] large subunit: BZ167_07960, BZ167_07970. Alternatively: Ammonia + 3 NADP+ + 2 H2O <=> Nitrite + 3 NADPH + 3 H+ (R00789, EC 1.7.1.4). Catalysed by nitrite reductase [NAD(P)H] small subunit: BZ167_07975; nitrite reductase [NAD(P)H] large subunit: BZ167_07960, BZ167_07970.

## Further reactions
- Nitrate => Nitrite. Nitrate + Hydroquinone <=> Nitrite + Quinone + H2O (R09497, EC 1.7.5.1). Catalysed by nitrate reductase / nitrite oxidoreductase, alpha subunit: BZ167_11610; nitrate reductase / nitrite oxidoreductase, beta subunit: BZ167_11615; nitrate reductase gamma subunit: BZ167_11625.
- Ammonia => L-Glutamine. ATP + L-Glutamate + Ammonia <=> ADP + Orthophosphate + L-Glutamine (R00253, EC 6.3.1.2). Catalysed by glutamine synthetase: BZ167_00645.
- L-Glutamate <=> Ammonia. L-Glutamate + NAD+ + H2O <=> 2-Oxoglutarate + Ammonia + NADH + H+ (R00243, EC 1.4.1.2). Catalysed by glutamate dehydrogenase: BZ167_11315, BZ167_18555.
- L-Glutamate <=> Ammonia. L-Glutamate + NADP+ + H2O <=> 2-Oxoglutarate + Ammonia + NADPH + H+ (R00248, EC 1.4.1.13). Catalysed by glutamate synthase (NADPH) large chain: BZ167_19730; glutamate synthase (NADPH) small chain: BZ167_19735.
- L-Glutamine => L-Glutamate. 2 L-Glutamate + NADP+ <=> L-Glutamine + 2-Oxoglutarate + NADPH + H+ (R00114, EC 1.4.1.13). Catalysed by glutamate synthase (NADPH) large chain: BZ167_19730; glutamate synthase (NADPH) small chain: BZ167_19735.
- CO2 => HCO3-. HCO3- + H+ <=> CO2 + H2O (R10092, EC 4.2.1.1). Catalysed by carbonic anhydrase: BZ167_12880, BZ167_15120; carbonic anhydrase: BZ167_15205.
- 2-Nitropropane => Nitrite. Ethylnitronate + Oxygen + Reduced FMN <=> Acetaldehyde + Nitrite + FMN + H2O (R00025, EC 1.13.12.16). Catalysed by nitronate monooxygenase: BZ167_14760.

## Other genes on the map
- BZ167_07955: NarK family nitrate/nitrite MFS transporter [K02575]
- BZ167_11590: MFS transporter [K02575]

## Modules complete in this genome
- Assimilatory nitrate reduction, nitrate => ammonia (M00531)
